Staphylococcus aureus subsp. aureus NCTC 8325 (ModelSEED/ProjectNotebooks): Glycerophospholipid metabolism
Organism: Staphylococcus aureus subsp. aureus NCTC 8325
6 reactions and 7 genes.
The model file names no subsystems; reactions are grouped by the subsystem or pathway that their identifiers have in BiGG, VMH, KEGG or MetaCyc, so a group may be only a fragment of its pathway.

1. sn-Glycero-3-phosphocholine glycerophosphohydrolase, EC 3.1.4.2, 3.1.4.46
   Glycerophosphocholine + H2O <=> Glycerol-3-phosphate + Choline  (cytosol)
   Genes: peg_200 or peg_1026 or peg_1665 or peg_864

2. sn-Glycero-3-phosphoethanolamine glycerophosphohydrolase, EC 3.1.4.2, 3.1.4.46
   Glycerophosphoethanolamine + H2O <=> Aminoethanol + Glycerol-3-phosphate  (cytosol)
   Genes: peg_200 or peg_1026 or peg_1665 or peg_864

3. sn-Glycerol-3-phosphate:NADP+ 2-oxidoreductase, EC 1.1.1.94
   Glycerol-3-phosphate + NADP <=> H+ + Glycerone-phosphate + NADPH  (cytosol)
   Genes: peg_1401

4. sn-Glycerol-3-phosphate:NAD+ 2-oxidoreductase, EC 1.1.1.8, 1.1.1.94
   NAD + Glycerol-3-phosphate <=> H+ + NADH + Glycerone-phosphate  (cytosol)
   Genes: peg_1401

5. sn-Glycerol-3-phosphate:(acceptor) 2-oxidoreductase, EC 1.1.5.3, 1.1.99.5
   FAD + Glycerol-3-phosphate <=> FADH2 + Glycerone-phosphate  (cytosol)
   Genes: peg_1222

6. CTP:sn-glycerol-3-phosphate cytidylyltransferase, EC 2.7.7.39
   CTP + Glycerol-3-phosphate <=> PPi + CDPglycerol  (cytosol)
   Genes: peg_620